Limonene and pinene degradation in Eggerthella lenta DSM 2243
Subsystem of 479437.5 (emmamglass/PATHGENN), a genome-scale metabolic model of Eggerthella lenta DSM 2243. It holds 5 reactions and 8 genes.
The model file names no subsystems; reactions are grouped by the subsystem or pathway that their identifiers have in BiGG, VMH, KEGG or MetaCyc, so a group may be only a fragment of its pathway.
Identifiers like bcai:K788_0005715 are KEGG genes, often of other species, which seem to stand in for this genome's matching genes.

1. 4-isopropenyl-7-methyloxepan-2-one lactonohydrolase, EC 3.1.1.83
   (4S,7R)-4-Isopropenyl-7-methyl-2-oxo-oxepanone + H2O -> (3S)-6-Hydroxy-3-isopropenyl-heptanoate + H+  (cytosol)
   Genes: bcai:K788_0005715 or lmoi:VV02_16325 or lmoi:VV02_08280

2. cis-2-Methyl-5-isopropylhexa-2,5-dienoyl-CoA hydro-lyase, EC 4.2.1.17
   cis-2-Methyl-5-isopropylhexa-2,5-dienoyl-CoA + H2O <-> 3-Hydroxy-2,6-dimethyl-5-methylene-heptanoyl-CoA  (cytosol)
   Genes: aoi:AORI_2198 or mphl:MPHLCCUG_01533

3. trans-2-Methyl-5-isopropylhexa-2,5-dienoyl-CoA hydro-lyase, EC 4.2.1.17
   trans-2-Methyl-5-isopropylhexa-2,5-dienoyl-CoA + H2O <-> 3-Hydroxy-2,6-dimethyl-5-methylene-heptanoyl-CoA  (cytosol)
   Genes: aoi:AORI_2198 or mphl:MPHLCCUG_01533

4. Perillyl-alcohol:NAD+ oxidoreductase, EC 1.1.1.144
   Perillyl alcohol + NAD <-> Perillaldehyde + NADH + H+  (cytosol)
   Genes: ag:AAC25032

5. Aldehyde:NAD+ oxidoreductase, EC 1.2.1.3
   Perillaldehyde + H2O + NAD <-> Perillic acid + NADH + 2 H+  (cytosol)
   Genes: ele:Elen_2479 or ele:Elen_1838

Genes: bcai:K788_0005715, lmoi:VV02_16325, lmoi:VV02_08280, aoi:AORI_2198, mphl:MPHLCCUG_01533, ele:Elen_2479, ele:Elen_1838, ag:AAC25032